One subsystem of AGORA2 Edwardsiella tarda DT, a genome-scale metabolic model of Edwardsiella tarda DT, version 2.01: 6 reactions and 10 genes.

reaction | equation | compartment | EC | gene rule | PMID
4 Hydroxybenzaldehyde NADP oxidoreductase | 4-Hydroxybenzaldehyde (iJN746) + H2O + NADP+ -> 4-hydroxybenzoate + 2 H+ + NADPH | cytosol | - | WP_005282149.1 | -
4 hydroxybenzoate carboxy lyase phenol forming | 4-hydroxybenzoate + H+ <-> CO2 + Phenol | cytosol | - | WP_071523975.1 or ETDT_RS15365 | -
Aryl dialkyl phosphate hydrolase | Aryl dialkyl phosphate + H2O <-> Dialkyl phosphate + H+ + Phenol | cytosol | - | ETDT_RS13070 or WP_035606227.1 | -
4-Nitrophenyl phosphate phosphohydrolase | 4-nitrophenyl phosphate(2-) + H2O -> H+ + phosphate + 4-Hydroxynitrobenzene, p-Nitrophenol | cytosol | 3.1.3.1, 3.1.3.2, 3.1.3.41 | (ETDT_RS07450 or WP_035604075.1) or WP_035602804.1 | -
ATP:anthranilate N-adenylyltransferase | anthranilate + ATP <-> N-Adenylylanthranilate + Diphosphate | cytosol | - | ETDT_RS11590 | -
Dihydrophloroglucinol hydrolase | Dihydrophloroglucinol + H2O <-> 3-Hydroxy-5-oxohexanoate + H+ | cytosol | - | ETDT_RS04820 | -

Genes: WP_005282149.1, WP_071523975.1, ETDT_RS15365, ETDT_RS07450, WP_035604075.1, WP_035602804.1, ETDT_RS11590, ETDT_RS13070, WP_035606227.1, ETDT_RS04820

Subsystem: Aminobenzoate degradation